De Novo Triacylglycerol Biosynthesis TG(14:1(9Z)/18:1(11Z)/20:1(11Z)) (SMP0073224, PW074240)

Organism: Bos taurus
Category: Metabolite Pathway / Metabolic
Propagated by homology from SMP0020823

Description:
A triglyceride (TG, triacylglycerol, TAG, or triacylglyceride) is an ester derived from glycerol and three fatty acids. Triglycerides are the main constituents of body fat in humans and other animals, as well as vegetable fat. They are also present in the blood to enable the bidirectional transference of adipose fat and blood glucose from the liver, and are a major component of human skin oils (Wikipedia). De novo biosynthesis of triglycerides is also known as the phosphatidic acid pathway, and it is mainly associated with the liver and adipose tissue. All membrane-localized enzymes are coloured dark green in the image. First, dihydroxyacetone phosphate (or glycerone phosphate) from glycolysis is used by the cytosolic enzyme glycerol-3-phosphate dehydrogenase [NAD(+)] to synthesize sn-glycerol 3-phosphate. Second, the mitochondrial outer membrane enzyme glycerol-3-phosphate acyltransferase esterifies an acyl-group to the sn-1 position of sn-glycerol 3-phosphate to form 1-acyl-sn-glycerol 3-phosphate (lysophosphatidic acid or LPA). The next three steps are localized to the endoplasmic reticulum membrane. The enzyme 1-acyl-sn-glycerol-3-phosphate acyltransferase converts LPA into phosphatidic acid (1,2-diacyl-sn-glycerol 3-phosphate) by esterifying an acyl-group to the sn-2 position of the glycerol backbone. Next, magnesium-dependent phosphatidate phosphatase catalyzes the conversion of phosphatidic acid into diacylglycerol. Last, the enzyme diacylglycerol O-acyltransferase synthesizes triacylglycerol from diacylglycerol and a fatty acyl-CoA.

Reactions:
1. NADH + Dihydroxyacetone phosphate + Hydrogen Ion => NAD + Glycerol 3-phosphate; catalyst: Glycerol-3-phosphate dehydrogenase [NAD(+)], cytoplasmic (GPD1)
2. Myristoleoyl-CoA + Glycerol 3-phosphate => Coenzyme A + LPA(14:1(9Z)/0:0); catalyst: Dihydroxyacetone phosphate acyltransferase (GNPAT)
3. Transport: LPA(14:1(9Z)/0:0) [Mitochondrial Outer Membrane] => LPA(14:1(9Z)/0:0) [Endoplasmic Reticulum Membrane]
4. LPA(14:1(9Z)/0:0) + cis-Vaccenoyl-CoA => Coenzyme A + PA(14:1(9Z)/18:1(11Z)); catalyst: 1-acyl-sn-glycerol-3-phosphate acyltransferase alpha (AGPAT1)
5. Water + PA(14:1(9Z)/18:1(11Z)) => DG(14:1(9Z)/18:1(11Z)/0:0) + Phosphate; catalyst: Lipin 1 (LPIN1)
6. Gondoyl-CoA + DG(14:1(9Z)/18:1(11Z)/0:0) => Coenzyme A + TG(14:1(9Z)/18:1(11Z)/20:1(11Z)); catalyst: Diacylglycerol O-acyltransferase 1 (DGAT1)

Linked pathways:
Glycolysis via Dihydroxyacetone phosphate

Proteins:
Glycerol-3-phosphate dehydrogenase [NAD(+)], cytoplasmic (GPD1, Q5EA88); Dihydroxyacetone phosphate acyltransferase (GNPAT, A4IF87); Lipin 1 (LPIN1, E1BPE8); Diacylglycerol O-acyltransferase 1 (DGAT1, Q8MK44); 1-acyl-sn-glycerol-3-phosphate acyltransferase alpha (AGPAT1, Q95JH2)

Metabolites:
Coenzyme A; DG(14:1(9Z)/18:1(11Z)/0:0); Dihydroxyacetone phosphate; Glycerol 3-phosphate; Gondoyl-CoA; Hydrogen Ion; LPA(14:1(9Z)/0:0); Myristoleoyl-CoA; NAD; NADH; PA(14:1(9Z)/18:1(11Z)); Phosphate; TG(14:1(9Z)/18:1(11Z)/20:1(11Z)); Water; cis-Vaccenoyl-CoA

References:
PMID 8944226, PMID 16305752, PMID 11860120, PMID 19393038, PMID 11827942, PMID 12077321